Pyruvate metabolism in Moorella thermoacetica (strain ATCC 39073)
Subsystem of Path2Models BMID000000141240, a genome-scale metabolic model of Moorella thermoacetica (strain ATCC 39073). It holds 37 reactions and 65 genes.
The model assigns no subsystems; reactions are grouped by the KEGG pathway of their KEGG reaction, so a group may be only a fragment of its pathway. Arrows are two-way because the pipeline did not curate directions.

1. (S)-malate hydro-lyase (fumarate-forming) (MNXR2338_i), EC 4.2.1.2
   H2O + fumarate(2-) <-> (S)-malate  (intracellular)
   Genes: Moth_2282 or Moth_2283 or MetaCyc_GH0A_1326_MONOMER or MetaCyc_GH0A_2364_MONOMER

2. (S)-malate:NAD+ oxidoreductase (decarboxylating) (MNXR3470_i), EC 1.1.1.38, 1.1.1.39, 1.1.1.40, 4.1.1.3
   NAD(+) + (S)-malate <-> NADH(2-) + CO(2) + pyruvate  (intracellular)
   Genes: Moth_0401 or MetaCyc_GH0A_422_MONOMER

3. ATP:oxaloacetate carboxy-lyase (transphosphorylating;phosphoenolpyruvate-forming) (MNXR4383_i), EC 4.1.1.49
   CO(2) + ADP + phosphoenolpyruvate <-> ATP + oxaloacetate  (intracellular)
   Genes: Moth_0633 or Moth_1893 or MetaCyc_GH0A_669_MONOMER or MetaCyc_GH0A_1964_MONOMER

4. oxaloacetate carboxy-lyase (pyruvate-forming) (MNXR3932_i), EC 1.1.1.38, 1.1.1.40, 4.1.1.-, 4.1.1.3
   H(+) + oxaloacetate <-> CO(2) + pyruvate  (intracellular)
   Genes: Moth_1525 or MetaCyc_GH0A_1583_MONOMER

5. pyruvate:ferredoxin 2-oxidoreductase (CoA-acetylating) (MNXR56605_i), EC 1.2.7.-, 1.2.7.1
   H(+) + CO(2) + reduced ferredoxin + acetyl-CoA(4-) <-> CoA + oxidized ferredoxin + pyruvate  (intracellular)
   Genes: Moth_0376 or Moth_0377 or Moth_0378 or Moth_0379 or Moth_1591 or Moth_1592 or Moth_1593 or Moth_1921 or Moth_1922 or Moth_1923 or Moth_1924 or Moth_0064 or Moth_1763 or MetaCyc_GH0A_396_MONOMER or MetaCyc_GH0A_398_MONOMER or MetaCyc_GH0A_1649_MONOMER or MetaCyc_GH0A_1992_MONOMER or MetaCyc_GH0A_1993_MONOMER or MetaCyc_GH0A_1995_MONOMER

6. (S)-Lactate:NAD+ oxidoreductase (MNXR3215_i), EC 1.1.1.27
   H(+) + NADH(2-) + pyruvate <-> (S)-lactate + NAD(+)  (intracellular)
   Genes: Moth_1826 or MetaCyc_GH0A_1894_MONOMER

7. (S)-Lactate:ferricytochrome-c 2-oxidoreductase (MNXR3190_i), EC 1.1.2.3
   2 H(+) + pyruvate + 2 ferrocytochrome c <-> (S)-lactate + 2 ferricytochrome c  (intracellular)
   Genes: Moth_1826

8. (S)-Lactate:oxaloacetate oxidoreductase (MNXR6946_i), EC 1.1.99.7
   pyruvate + (S)-malate <-> (S)-lactate + oxaloacetate  (intracellular)
   Genes: Moth_1826

9. phosphate:oxaloacetate carboxy-lyase (adding phosphate;phosphoenolpyruvate-forming) (MNXR4381_i), EC 4.1.1.31
   H(+) + oxaloacetate + phosphate <-> CO(2) + H2O + phosphoenolpyruvate  (intracellular)
   Genes: Moth_0633 or Moth_1893

10. pyruvate:thiamin diphosphate acetaldehydetransferase (decarboxylating) (MNXR59103_i), EC 1.2.4.1, 2.2.1.6, 4.1.1.1
   H(+) + H(+) + pyruvate + Thiamine diphosphate <-> CO(2) + 2-Hydroxyethyl-ThPP  (intracellular)
   Genes: Moth_2256 or Moth_2257 or Moth_2258 or Moth_1763 or Moth_0376 or Moth_0377 or Moth_0378 or Moth_0379 or Moth_1591 or Moth_1592 or Moth_1593 or Moth_1921 or Moth_1922 or Moth_1923 or Moth_1924

11. R03270 (MNXR59470_i), EC 1.2.4.1
   H(+) + [Dihydrolipoyllysine-residue acetyltransferase] S-acetyldihydrolipoyllysine + Thiamine diphosphate <-> 2-Hydroxyethyl-ThPP + Enzyme N6-(lipoyl)lysine  (intracellular)
   Genes: Moth_1763 or Moth_0376 or Moth_0377 or Moth_0378 or Moth_0379 or Moth_1591 or Moth_1592 or Moth_1593 or Moth_1921 or Moth_1922 or Moth_1923 or Moth_1924

12. enzyme N6-(dihydrolipoyl)lysine:NAD+ oxidoreductase (MNXR60456_i), EC 1.8.1.4
   H(+) + NADH(2-) + Enzyme N6-(lipoyl)lysine <-> dihydrolipoylprotein + NAD(+)  (intracellular)
   Genes: Moth_1763 or Moth_0033 or Moth_0034 or Moth_1984 or Moth_1985 or Moth_1986 or Moth_0376 or Moth_0377 or Moth_0378 or Moth_0379 or Moth_1591 or Moth_1592 or Moth_1593 or Moth_1921 or Moth_1922 or Moth_1923 or Moth_1924

13. acetyl-CoA:enzyme N6-(dihydrolipoyl)lysine S-acetyltransferase (MNXR15075_i), EC 2.3.1.12
   dihydrolipoylprotein + acetyl-CoA(4-) <-> CoA + [Dihydrolipoyllysine-residue acetyltransferase] S-acetyldihydrolipoyllysine  (intracellular)
   Genes: Moth_1763 or Moth_0376 or Moth_0377 or Moth_0378 or Moth_0379 or Moth_1591 or Moth_1592 or Moth_1593 or Moth_1921 or Moth_1922 or Moth_1923 or Moth_1924

14. acetaldehyde:NAD+ oxidoreductase (CoA-acetylating) (MNXR353_i), EC 1.2.1.10
   H(+) + NADH(2-) + acetyl-CoA(4-) <-> CoA + acetaldehyde + NAD(+)  (intracellular)
   Genes: Moth_1776 or MetaCyc_GH0A_1838_MONOMER

15. (R)-Lactate:NAD+ oxidoreductase (MNXR3212_i), EC 1.1.1.28
   H(+) + NADH(2-) + pyruvate <-> (R)-lactate + NAD(+)  (intracellular)

16. (S)-malate:NAD+ oxidoreductase (MNXR3464_i), EC 1.1.1.299, 1.1.1.37, 1.1.1.38
   H(+) + NADH(2-) + oxaloacetate <-> NAD(+) + (S)-malate  (intracellular)
   Genes: MetaCyc_GH0A_1894_MONOMER

17. (S)-Malate:NADP+ oxidoreductase(oxaloacetate-decarboxylating) (MNXR3471_i), EC 1.1.1.38, 1.1.1.39, 1.1.1.40, 4.1.1.3
   CO(2) + pyruvate + NADPH <-> NADP(+) + (S)-malate  (intracellular)
   Genes: MetaCyc_GH0A_422_MONOMER

18. GTP:oxaloacetate carboxy-lyase (adding GTP;phosphoenolpyruvate-forming) (MNXR55831_i), EC 4.1.1.32
   H(+) + oxaloacetate + GTP <-> CO(2) + GDP(2-) + phosphoenolpyruvate  (intracellular)
   Genes: Moth_0633 or Moth_1893

19. ITP:oxaloacetate carboxy-lyase (adding ITP; phosphoenolpyruvate-forming) (MNXR57656_i), EC 4.1.1.32, 4.1.1.49
   H(+) + CO(2) + phosphoenolpyruvate + IDP <-> ITP(3-) + oxaloacetate  (intracellular)
   Genes: Moth_0633 or Moth_1893

20. Pyruvate:carbon-dioxide ligase (ADP-forming) (MNXR4112_i), EC 6.4.1.1
   pyruvate + ATP + bicarbonate <-> H(+) + oxaloacetate + ADP + phosphate  (intracellular)
   Genes: Moth_1525 or MetaCyc_GH0A_1582_MONOMER

21. ATP:pyruvate 2-O-phosphotransferase (MNXR4545_i), EC 2.7.1.40
   pyruvate + ATP <-> H(+) + ADP + phosphoenolpyruvate  (intracellular)
   Genes: Moth_1867 or Moth_0106 or MetaCyc_GH0A_1937_MONOMER

22. ATP:pyruvate,phosphate phosphotransferase (MNXR4389_i), EC 2.7.9.1
   pyruvate + ATP + phosphate <-> H(+) + diphosphate(3-) + AMP + phosphoenolpyruvate  (intracellular)
   Genes: Moth_0607 or MetaCyc_GH0A_639_MONOMER

23. NTP:pyruvate O2-phosphotransferase (MNXR15015_i), EC 2.7.1.40
   pyruvate + ribonucleoside triphosphate <-> ribonucleoside diphosphate + phosphoenolpyruvate  (intracellular)
   Genes: Moth_1867

24. ATP:pyruvate,water phosphotransferase (MNXR4414_i), EC 2.7.9.2
   H2O + pyruvate + ATP <-> 2 H(+) + AMP + phosphoenolpyruvate + phosphate  (intracellular)
   Genes: Moth_1867 or MetaCyc_GH0A_639_MONOMER

25. ATP:acetate adenylyltransferase (MNXR56306_i), EC 6.2.1.1
   H(+) + acetate + ATP <-> diphosphate(3-) + acetyl AMP  (intracellular)
   Genes: Moth_2170

26. acetyl adenylate:CoA acetyltransferase (MNXR56276_i), EC 6.2.1.1
   H(+) + AMP + acetyl-CoA(4-) <-> CoA + acetyl AMP  (intracellular)
   Genes: Moth_2170

27. diphosphate:acetate phosphotransferase (MNXR8294_i), EC 2.7.2.12
   acetyl phosphate(2-) + phosphate <-> diphosphate(3-) + acetate  (intracellular)
   Genes: Moth_0940

28. ATP:acetate phosphotransferase (MNXR390_i), EC 2.7.2.1, 2.7.2.15
   acetyl phosphate(2-) + ADP <-> acetate + ATP  (intracellular)
   Genes: Moth_0940 or MetaCyc_GH0A_978_MONOMER

29. Acetyl-CoA:propanoate CoA-transferase (MNXR8460_i), EC 2.8.3.1
   acetate + propionyl-CoA(4-) <-> acetyl-CoA(4-) + propionate  (intracellular)
   Genes: Moth_1259

30. Acetyl-CoA:acetyl-CoA C-acetyltransferase (MNXR341_i), EC 2.3.1.16, 2.3.1.9
   CoA + acetoacetyl-CoA(4-) <-> 2 acetyl-CoA(4-)  (intracellular)
   Genes: Moth_1260

31. acetyl-CoA:3-methyl-2-oxobutanoate C-acetyltransferase (thioester-hydrolysing, carboxymethyl-forming) (MNXR3135_i), EC 2.3.3.13, 4.1.3.12
   H2O + acetyl-CoA(4-) + 3-methyl-2-oxobutanoate <-> H(+) + CoA + (2S)-2-isopropylmalate(2-)  (intracellular)
   Genes: Moth_2251 or Moth_2255 or MetaCyc_GH0A_2332_MONOMER or MetaCyc_GH0A_2336_MONOMER

32. acetyl-CoA:2-oxoglutarate C-acetyltransferase (thioester-hydrolysing, carboxymethyl forming) (MNXR2925_i), EC 2.3.3.14, 4.1.3.21
   H2O + 2-oxoglutarate + acetyl-CoA(4-) <-> H(+) + (2R)-homocitrate + CoA  (intracellular)
   Genes: Moth_1938

33. acetyl-CoA:phosphate acetyltransferase (MNXR4502_i), EC 2.3.1.8
   CoA + acetyl phosphate(2-) <-> acetyl-CoA(4-) + phosphate  (intracellular)
   Genes: Moth_0864 or Moth_1181 or MetaCyc_GH0A_900_MONOMER

34. Acetyl-CoA:carbon-dioxide ligase (ADP-forming) (MNXR358_i), EC 6.4.1.2
   H(+) + malonyl-CoA(5-) + ADP + phosphate <-> acetyl-CoA(4-) + ATP + bicarbonate  (intracellular)
   Genes: Moth_1524

35. Acetyl-CoA:formate C-acetyltransferase (MNXR4175_i), EC 1.97.1.4, 2.3.1.54
   CoA + pyruvate <-> acetyl-CoA(4-) + formate  (intracellular)
   Genes: Moth_0376 or Moth_0377 or Moth_0378 or Moth_0379 or Moth_1591 or Moth_1592 or Moth_1593 or Moth_1763 or Moth_1921 or Moth_1922 or Moth_1923 or Moth_1924

36. Acetate:CoA ligase (ADP-forming) (MNXR9724_i), EC 6.2.1.13
   CoA + acetate + ATP <-> acetyl-CoA(4-) + ADP + phosphate  (intracellular)
   Genes: Moth_2170 or MetaCyc_GH0A_400_MONOMER

37. Acetyl phosphate phosphohydrolase (MNXR461_i), EC 3.6.1.7
   H2O + acetyl phosphate(2-) <-> H(+) + acetate + phosphate  (intracellular)
   Genes: Moth_1216

Genes: Moth_1826, MetaCyc_GH0A_1894_MONOMER, Moth_1867, Moth_0106, MetaCyc_GH0A_1937_MONOMER, Moth_1763, Moth_0033, Moth_0034, Moth_1984, Moth_1985, Moth_1986, Moth_0376, Moth_0377, Moth_0378, Moth_0379, Moth_1591, Moth_1592, Moth_1593, Moth_1921, Moth_1922, Moth_1923, Moth_1924, Moth_0633, Moth_1893, MetaCyc_GH0A_669_MONOMER, MetaCyc_GH0A_1964_MONOMER, Moth_0064, MetaCyc_GH0A_396_MONOMER, MetaCyc_GH0A_398_MONOMER, MetaCyc_GH0A_1649_MONOMER, MetaCyc_GH0A_1992_MONOMER, MetaCyc_GH0A_1993_MONOMER, MetaCyc_GH0A_1995_MONOMER, Moth_2282, Moth_2283, MetaCyc_GH0A_1326_MONOMER, MetaCyc_GH0A_2364_MONOMER, Moth_1260, Moth_2251, Moth_2255, MetaCyc_GH0A_2332_MONOMER, MetaCyc_GH0A_2336_MONOMER, Moth_1938, Moth_1776, MetaCyc_GH0A_1838_MONOMER, Moth_0864, Moth_1181, MetaCyc_GH0A_900_MONOMER, Moth_0940, MetaCyc_GH0A_978_MONOMER, Moth_0607, MetaCyc_GH0A_639_MONOMER, Moth_1525, MetaCyc_GH0A_1583_MONOMER, Moth_0401, MetaCyc_GH0A_422_MONOMER, Moth_2170, Moth_1259, Moth_1524, Moth_1216, Moth_2256, Moth_2257, Moth_2258, MetaCyc_GH0A_1582_MONOMER, MetaCyc_GH0A_400_MONOMER